Folate metabolism in Staphylococcus aureus subsp aureus 3989
Subsystem of AGORA2 Staphylococcus aureus subsp aureus 3989, a genome-scale metabolic model of Staphylococcus aureus subsp aureus 3989, version 2.01. It holds 24 reactions and 20 genes.

1. 4-amino-4-deoxychorismate synthase, EC 2.6.1.85
   chorismate + L-glutamine -> 4-amino-4-deoxychorismate + L-glutamate  (cytosol)
   Genes: 1221453.3.508_21.peg or 1221453.3.509_22.peg
   MetaNetX MNXR30623

2. 4-aminobenzoate synthase, EC 4.1.3.38
   4-amino-4-deoxychorismate -> 4-Aminobenzoate + proton + Pyruvate  (cytosol)
   Genes: 1221453.3.510.peg
   MetaNetX MNXR467

3. dihydropteroate synthase, EC 2.5.1.15
   2-Amino-4-hydroxy-6-hydroxymethyl-7,8-dihydropteridine + 4-Aminobenzoate -> Dihydropteroate + Water  (cytosol)
   Genes: B706_RS0107205
   MetaNetX MNXR1587

4. dihydrofolate synthase, EC 6.3.2.12
   ATP + Dihydropteroate + L-glutamate -> ADP + 7,8-Dihydrofolate + proton + hydrogenphosphate  (cytosol)
   Genes: 1221453.3.1920_11_19.peg
   MetaNetX MNXR32670

5. dihydrofolate reductase, EC 1.5.1.3
   7,8-Dihydrofolate + Nicotinamide adenine dinucleotide phosphate <-> Folate + Nicotinamide adenine dinucleotide phosphate - reduced  (cytosol)
   Genes: B706_RS0108910 or B706_RS0100590
   MetaNetX MNXR2269

6. Dihydrofolate Reductase, EC 1.5.1.3
   7,8-Dihydrofolate + proton + Nicotinamide adenine dinucleotide phosphate - reduced <-> Nicotinamide adenine dinucleotide phosphate + 5,6,7,8-Tetrahydrofolate  (cytosol)
   Genes: 1221453.3.101_12.peg or 1221453.3.1632_12.peg
   Rhea 15012; KEGG R00939; MetaNetX MNXR97401

7. TetrahydrofolateL-glutamate gamma-ligase (ADP-forming), EC 6.3.2.17
   ATP + L-glutamate + 5,6,7,8-Tetrahydrofolate -> ADP + proton + hydrogenphosphate + Tetrahydrofolyl-[Glu](2)  (cytosol)
   Genes: 1221453.3.1920_11_19.peg
   MetaNetX MNXR82872

8. Formate-Tetrahydrofolate Ligase, EC 6.3.2.17
   ATP + Formate + 5,6,7,8-Tetrahydrofolate -> 10-Formyltetrahydrofolate + ADP + hydrogenphosphate  (cytosol)
   Genes: B706_RS0108055
   MetaNetX MNXR2319

9. Folylpolyglutamate Synthetase (10Fthf), EC 6.3.2.17
   10-Formyltetrahydrofolate + ATP + 4 L-glutamate -> 10-formyltetrahydrofolate-[Glu](5) + ADP + 3 Water + proton + hydrogenphosphate  (cytosol)
   Genes: B706_RS0110500 and B706_RS0110500
   MetaNetX MNXR81305

10. Methenyltetrahydrofolate Cyclohydrolase, EC 3.5.4.9
   Water + 5,10-Methenyltetrahydrofolate <-> 10-Formyltetrahydrofolate + proton  (cytosol)
   Genes: B706_RS0108055 or (B706_RS0104155 and B706_RS0104155)
   Rhea 23703; KEGG R01655; MetaNetX MNXR101748

11. dihydropteroate synthase, EC 2.5.1.15
   2-Amino-4-hydroxy-6-hydroxymethyl-7,8-dihydropteridine diphosphate + 4-Aminobenzoate -> Dihydropteroate + Diphosphate  (cytosol)
   Genes: 1221453.3.1323.peg
   MetaNetX MNXR69004

12. alkaline phosphatase (Dihydroneopterin), EC 3.1.3.1
   7,8-dihydroneopterin 3-triphosphate(4-) + 3 Water -> Dihydroneopterin + 2 proton + 3 hydrogenphosphate  (cytosol)
   Genes: B706_RS0111115
   MetaNetX MNXR603

13. dihydroneopterin aldolase, EC 4.1.2.25
   Dihydroneopterin -> 2-Amino-4-hydroxy-6-hydroxymethyl-7,8-dihydropteridine + glycolaldehyde  (cytosol)
   Genes: 1221453.3.1322_7.peg
   MetaNetX MNXR1567

14. 2-amino-4-hydroxy-6-hydroxymethyldihydropteridine diphosphokinase, EC 2.7.6.3
   2-Amino-4-hydroxy-6-hydroxymethyl-7,8-dihydropteridine + ATP -> 2-Amino-4-hydroxy-6-hydroxymethyl-7,8-dihydropteridine diphosphate + AMP + proton  (cytosol)
   Genes: 1221453.3.1321.peg
   MetaNetX MNXR55638

15. Meso-diaminopimelate D-dehydrogenase, EC 1.4.1.16
   meso-2,6-Diaminoheptanedioate + Water + Nicotinamide adenine dinucleotide phosphate <-> proton + L-2-Amino-6-oxopimelate + Nicotinamide adenine dinucleotide phosphate - reduced + Ammonium  (cytosol)
   Genes: 1221453.3.1604.peg
   MetaNetX MNXR93769

16. Dihydroneopterin triphosphate pyrophosphatase, EC 3.6.1.-
   7,8-dihydroneopterin 3-triphosphate(4-) + Water -> Dihydroneopterin monophosphate + proton + Diphosphate  (cytosol)
   MetaNetX MNXR1717

17. Dihydroneopterin monophosphate dephosphorylase, EC 3.6.1.-
   Dihydroneopterin monophosphate + Water -> Dihydroneopterin + hydrogenphosphate  (cytosol)
   MetaNetX MNXR1716

18. 5-Formethyltetrahydrofolate Cyclo-Ligase, EC 6.3.3.2
   5-formyltetrahydrofolate(2-) + ATP -> ADP + 5,10-Methenyltetrahydrofolate + hydrogenphosphate  (cytosol)
   Genes: B706_RS0109955
   Rhea 10491; KEGG R02301; MetaNetX MNXR99668

19. Methylenetetrahydrofolate Dehydrogenase (NADP), EC 1.5.1.5
   5,10-Methylenetetrahydrofolate + Nicotinamide adenine dinucleotide phosphate <-> 5,10-Methenyltetrahydrofolate + Nicotinamide adenine dinucleotide phosphate - reduced  (cytosol)
   Genes: B706_RS0104155 and B706_RS0104155
   Rhea 22815; KEGG R01220; MetaNetX MNXR101749

20. methylenetetrahydrofolate reductase NADPH2, EC 1.5.1.20
   5-Methyltetrahydrofolate + Nicotinamide adenine dinucleotide phosphate <-> 2 proton + 5,10-Methylenetetrahydrofolate + Nicotinamide adenine dinucleotide phosphate - reduced  (cytosol)
   Genes: B706_RS0105815
   MetaNetX MNXR3645

21. GTP 7, 8-8, 9-Dihydrolase, EC 3.5.4.16
   GTP + Water -> Formamidopyrimidine nucleoside triphosphate  (cytosol)
   Genes: B706_RS0107650
   MetaNetX MNXR2834

22. Formamidopyrimidine Nucleoside Triphosphate 7, 8-8, 9-Dihydrolase, EC 3.5.4.16
   Formamidopyrimidine nucleoside triphosphate + Water -> 2,5-Diaminopyrimidine nucleoside triphosphate + Formate + proton  (cytosol)
   Genes: B706_RS0107650
   MetaNetX MNXR85297

23. GTP 7, 8-8, 9-Dihydrolase, EC 3.5.4.16
   2,5-Diaminopyrimidine nucleoside triphosphate -> 2,5-Diamino-6-(5-triphosphoryl-3,4-trihydroxy-2-oxopentyl)- amino-4-oxopyrimidine  (cytosol)
   Genes: B706_RS0107650
   MetaNetX MNXR74388

24. 2-Amino-4-Hydroxy-6- (Erythro-1, 2, 3-Trihydroxypropyl) Dihydropteridine Triphosphate 7, 8-8, 9-Dihydrolase, EC 3.5.4.16
   7,8-dihydroneopterin 3-triphosphate(4-) + Water -> 2,5-Diamino-6-(5-triphosphoryl-3,4-trihydroxy-2-oxopentyl)- amino-4-oxopyrimidine  (cytosol)
   Genes: B706_RS0107650
   MetaNetX MNXR74304

Genes: 1221453.3.510.peg, 1221453.3.508_21.peg, 1221453.3.509_22.peg, B706_RS0111115, 1221453.3.1604.peg, B706_RS0108910, B706_RS0100590, 1221453.3.101_12.peg, 1221453.3.1632_12.peg, 1221453.3.1920_11_19.peg, 1221453.3.1322_7.peg, B706_RS0107205, 1221453.3.1323.peg, B706_RS0110500, B706_RS0109955, B706_RS0108055, 1221453.3.1321.peg, B706_RS0105815, B706_RS0104155, B706_RS0107650